Exchange/demand reaction in an organism or community that the file does not name
Subsystem of Aliivibrio_sp_S50_bc45_testmultiplegenomes (TheMEMOLab/SalmonMicrobialGenomeAtlas_SMGA), a genome-scale metabolic model of an organism or community that the file does not name. It holds 115 reactions and 104 genes.

1. Demand for ATP, Cytosolic
   ATP + H2O -> ADP + H+ + phosphate  (cytosol)

2. DNA replication
   -> DNA replication  (cytosol)
   Genes: (Aliivibrio_sp._S50_bc45__testmultiplegenomes.RAST.CDS.4095 or Aliivibrio_sp._S50_bc45__testmultiplegenomes.RAST.CDS.2657) or (Aliivibrio_sp._S50_bc45__testmultiplegenomes.RAST.CDS.1758 and Aliivibrio_sp._S50_bc45__testmultiplegenomes.RAST.CDS.2668 and Aliivibrio_sp._S50_bc45__testmultiplegenomes.RAST.CDS.543 and (Aliivibrio_sp._S50_bc45__testmultiplegenomes.RAST.CDS.170 or Aliivibrio_sp._S50_bc45__testmultiplegenomes.RAST.CDS.4241) and Aliivibrio_sp._S50_bc45__testmultiplegenomes.RAST.CDS.2391 and Aliivibrio_sp._S50_bc45__testmultiplegenomes.RAST.CDS.544 and Aliivibrio_sp._S50_bc45__testmultiplegenomes.RAST.CDS.546 and (Aliivibrio_sp._S50_bc45__testmultiplegenomes.RAST.CDS.1600 or Aliivibrio_sp._S50_bc45__testmultiplegenomes.RAST.CDS.1599) and Aliivibrio_sp._S50_bc45__testmultiplegenomes.RAST.CDS.1296 and Aliivibrio_sp._S50_bc45__testmultiplegenomes.RAST.CDS.2438 and Aliivibrio_sp._S50_bc45__testmultiplegenomes.RAST.CDS.230) or Aliivibrio_sp._S50_bc45__testmultiplegenomes.RAST.CDS.2331 or Aliivibrio_sp._S50_bc45__testmultiplegenomes.RAST.CDS.1024 or Aliivibrio_sp._S50_bc45__testmultiplegenomes.RAST.CDS.113 or Aliivibrio_sp._S50_bc45__testmultiplegenomes.RAST.CDS.207

3. Protein biosynthesis
   -> Protein biosynthesis  (cytosol)
   Genes: (Aliivibrio_sp._S50_bc45__testmultiplegenomes.RAST.CDS.2448 and Aliivibrio_sp._S50_bc45__testmultiplegenomes.RAST.CDS.2459 and Aliivibrio_sp._S50_bc45__testmultiplegenomes.RAST.CDS.995 and Aliivibrio_sp._S50_bc45__testmultiplegenomes.RAST.CDS.771 and Aliivibrio_sp._S50_bc45__testmultiplegenomes.RAST.CDS.1457 and Aliivibrio_sp._S50_bc45__testmultiplegenomes.RAST.CDS.780 and Aliivibrio_sp._S50_bc45__testmultiplegenomes.RAST.CDS.765 and Aliivibrio_sp._S50_bc45__testmultiplegenomes.RAST.CDS.766 and Aliivibrio_sp._S50_bc45__testmultiplegenomes.RAST.CDS.268 and Aliivibrio_sp._S50_bc45__testmultiplegenomes.RAST.CDS.651 and Aliivibrio_sp._S50_bc45__testmultiplegenomes.RAST.CDS.502 and Aliivibrio_sp._S50_bc45__testmultiplegenomes.RAST.CDS.2607 and (Aliivibrio_sp._S50_bc45__testmultiplegenomes.RAST.CDS.1211 or Aliivibrio_sp._S50_bc45__testmultiplegenomes.RAST.CDS.777) and Aliivibrio_sp._S50_bc45__testmultiplegenomes.RAST.CDS.1500 and Aliivibrio_sp._S50_bc45__testmultiplegenomes.RAST.CDS.752 and (Aliivibrio_sp._S50_bc45__testmultiplegenomes.RAST.CDS.1210 or Aliivibrio_sp._S50_bc45__testmultiplegenomes.RAST.CDS.229) and Aliivibrio_sp._S50_bc45__testmultiplegenomes.RAST.CDS.1080 and Aliivibrio_sp._S50_bc45__testmultiplegenomes.RAST.CDS.1789 and Aliivibrio_sp._S50_bc45__testmultiplegenomes.RAST.CDS.1769 and Aliivibrio_sp._S50_bc45__testmultiplegenomes.RAST.CDS.1770 and Aliivibrio_sp._S50_bc45__testmultiplegenomes.RAST.CDS.539 and Aliivibrio_sp._S50_bc45__testmultiplegenomes.RAST.CDS.650 and Aliivibrio_sp._S50_bc45__testmultiplegenomes.RAST.CDS.756 and Aliivibrio_sp._S50_bc45__testmultiplegenomes.RAST.CDS.762 and Aliivibrio_sp._S50_bc45__testmultiplegenomes.RAST.CDS.270 and Aliivibrio_sp._S50_bc45__testmultiplegenomes.RAST.CDS.782 and Aliivibrio_sp._S50_bc45__testmultiplegenomes.RAST.CDS.894 and Aliivibrio_sp._S50_bc45__testmultiplegenomes.RAST.CDS.992 and Aliivibrio_sp._S50_bc45__testmultiplegenomes.RAST.CDS.763 and Aliivibrio_sp._S50_bc45__testmultiplegenomes.RAST.CDS.755 and Aliivibrio_sp._S50_bc45__testmultiplegenomes.RAST.CDS.760 and Aliivibrio_sp._S50_bc45__testmultiplegenomes.RAST.CDS.768 and Aliivibrio_sp._S50_bc45__testmultiplegenomes.RAST.CDS.1016 and Aliivibrio_sp._S50_bc45__testmultiplegenomes.RAST.CDS.769 and Aliivibrio_sp._S50_bc45__testmultiplegenomes.RAST.CDS.779 and Aliivibrio_sp._S50_bc45__testmultiplegenomes.RAST.CDS.114 and Aliivibrio_sp._S50_bc45__testmultiplegenomes.RAST.CDS.549 and Aliivibrio_sp._S50_bc45__testmultiplegenomes.RAST.CDS.550 and Aliivibrio_sp._S50_bc45__testmultiplegenomes.RAST.CDS.778 and Aliivibrio_sp._S50_bc45__testmultiplegenomes.RAST.CDS.764 and Aliivibrio_sp._S50_bc45__testmultiplegenomes.RAST.CDS.774 and Aliivibrio_sp._S50_bc45__testmultiplegenomes.RAST.CDS.1767 and Aliivibrio_sp._S50_bc45__testmultiplegenomes.RAST.CDS.761 and Aliivibrio_sp._S50_bc45__testmultiplegenomes.RAST.CDS.2683 and Aliivibrio_sp._S50_bc45__testmultiplegenomes.RAST.CDS.1066 and Aliivibrio_sp._S50_bc45__testmultiplegenomes.RAST.CDS.767 and Aliivibrio_sp._S50_bc45__testmultiplegenomes.RAST.CDS.1083 and Aliivibrio_sp._S50_bc45__testmultiplegenomes.RAST.CDS.1153 and Aliivibrio_sp._S50_bc45__testmultiplegenomes.RAST.CDS.751 and Aliivibrio_sp._S50_bc45__testmultiplegenomes.RAST.CDS.70 and Aliivibrio_sp._S50_bc45__testmultiplegenomes.RAST.CDS.798 and Aliivibrio_sp._S50_bc45__testmultiplegenomes.RAST.CDS.773 and Aliivibrio_sp._S50_bc45__testmultiplegenomes.RAST.CDS.205 and Aliivibrio_sp._S50_bc45__testmultiplegenomes.RAST.CDS.1719 and Aliivibrio_sp._S50_bc45__testmultiplegenomes.RAST.CDS.243 and Aliivibrio_sp._S50_bc45__testmultiplegenomes.RAST.CDS.772 and Aliivibrio_sp._S50_bc45__testmultiplegenomes.RAST.CDS.758 and Aliivibrio_sp._S50_bc45__testmultiplegenomes.RAST.CDS.381 and Aliivibrio_sp._S50_bc45__testmultiplegenomes.RAST.CDS.1382 and Aliivibrio_sp._S50_bc45__testmultiplegenomes.RAST.CDS.759 and Aliivibrio_sp._S50_bc45__testmultiplegenomes.RAST.CDS.799 and Aliivibrio_sp._S50_bc45__testmultiplegenomes.RAST.CDS.267 and Aliivibrio_sp._S50_bc45__testmultiplegenomes.RAST.CDS.2429 and Aliivibrio_sp._S50_bc45__testmultiplegenomes.RAST.CDS.757 and Aliivibrio_sp._S50_bc45__testmultiplegenomes.RAST.CDS.1788 and Aliivibrio_sp._S50_bc45__testmultiplegenomes.RAST.CDS.1298 and Aliivibrio_sp._S50_bc45__testmultiplegenomes.RAST.CDS.383 and Aliivibrio_sp._S50_bc45__testmultiplegenomes.RAST.CDS.775 and Aliivibrio_sp._S50_bc45__testmultiplegenomes.RAST.CDS.770 and Aliivibrio_sp._S50_bc45__testmultiplegenomes.RAST.CDS.895 and Aliivibrio_sp._S50_bc45__testmultiplegenomes.RAST.CDS.2300) or Aliivibrio_sp._S50_bc45__testmultiplegenomes.RAST.CDS.2666 or Aliivibrio_sp._S50_bc45__testmultiplegenomes.RAST.CDS.1405 or Aliivibrio_sp._S50_bc45__testmultiplegenomes.RAST.CDS.384 or Aliivibrio_sp._S50_bc45__testmultiplegenomes.RAST.CDS.380

4. RNA transcription
   -> RNA transcription  (cytosol)
   Genes: Aliivibrio_sp._S50_bc45__testmultiplegenomes.RAST.CDS.2407 and Aliivibrio_sp._S50_bc45__testmultiplegenomes.RAST.CDS.208 and Aliivibrio_sp._S50_bc45__testmultiplegenomes.RAST.CDS.538 and Aliivibrio_sp._S50_bc45__testmultiplegenomes.RAST.CDS.1012 and (Aliivibrio_sp._S50_bc45__testmultiplegenomes.RAST.CDS.379 or Aliivibrio_sp._S50_bc45__testmultiplegenomes.RAST.CDS.378) and (Aliivibrio_sp._S50_bc45__testmultiplegenomes.RAST.CDS.379 or Aliivibrio_sp._S50_bc45__testmultiplegenomes.RAST.CDS.378) and Aliivibrio_sp._S50_bc45__testmultiplegenomes.RAST.CDS.781 and Aliivibrio_sp._S50_bc45__testmultiplegenomes.RAST.CDS.24

Boundary reactions, cytosol, leaves the system: 5-deoxyribose; KDO(2)-lipid IV(A) with laurate.

Boundary reactions, cytosol, both ways: 4,5-dihydroxy-2,3-pentanedione; Produced biomass.

Boundary reactions, extracellular space, both ways: 1,5-Diaminopentane; Acetate; Acetaldehyde; N-acetyl-D-glucosamine; Adenosylcobalamin; D-alanine; L-alanine; D-Alanyl-D-alanine; Arbutin; L-arginine; L-aspartate; Biotin; calcium(2+); Cob(I)alamin; Cadmium; cellobiose; L-cysteinylglycine; Choline; N,N-diacetylchitobiose; Chloride; Carbon dioxide; Co2+; cytosine; Cu2+; Deoxycytidine; Ethanol; Fe2+; Fe3+; Formate; D-Fructose; L-Fucose 1-phosphate; Fumarate; D-Glucose 6-phosphate; D-Galactose; galactitol; D-Glucosamine; glycolaldehyde; D-glucose; L-glutamate; glycine betaine; Glycerol; Glycerol 3-phosphate; Gly-Cys; proton; Water; Hexadecanoate (n-C16:0); Hg2+; L-histidine; Hypoxanthine; L-isoleucine; Indole; potassium; D-lactate; L-leucine; L-lysine; L-malate; Maltose; Maltohexaose; maltotriose; D-Mannose; D-Mannose 6-phosphate; mannotriose (beta-1,4); Melibiose; D-Methionine; L-methionine; L-methionine-R-sulfoxide; L-Methionine Sulfoxide; magnesium; Mn2+; D-Mannitol; Sodium; Nicotinate; Ammonium; nickel; NMN; O2; octadecanoate (n-C18:0); Ornithine; oxalate(2-); Lead; L-phenylalanine; Protoheme; hydrogenphosphate; (R)-Pantothenate; Diphosphate; Phenylpropanoate; L-proline; Putrescine; D-ribose; Riboflavin; Salicin; D-glucitol; L-serine; Siroheme; sulfate; Spermidine; Succinate; Sucrose; Thiamin; Trehalose; L-tryptophan; tetradecanoate (n-C14:0); L-tyrosine; uracil; L-valine; Xanthine; Zinc.